AGORA2 Klebsiella oxytoca 10 5248: Transport, periplasmatic (part 3 of 3)
Organism: Klebsiella oxytoca 10 5248
459 reactions.
Reactions are grouped by the subsystem they have in other AGORA2 strains.

reaction | equation | compartment | EC | gene rule | PMID
MANptspp: D-mannose transport via PEP:Pyr PTS, periplasmatic | D-Mannose [periplasm] + Phosphoenolpyruvate [cytoplasm] => D-Mannose 6-phosphate [cytoplasm] + Pyruvate [cytoplasm] | several | - | - | -
MELIBtex: Melibiose diffusion extracellular to periplasm | Melibiose [extracellular] <=> Melibiose [periplasm] | several | - | - | -
MELIBabcpp: melibiose transport via ABC system (import), periplasmatic | ATP [cytoplasm] + H2O [cytoplasm] + Melibiose [periplasm] => ADP [cytoplasm] + H+ [cytoplasm] + Melibiose [cytoplasm] + phosphate [cytoplasm] | several | - | - | -
MEOHtex: methanol diffusion extracellular to periplasm | methanol [extracellular] <=> methanol [periplasm] | several | - | - | -
MEOHt2pp: Methanol Diffusion, periplasmatic | methanol [periplasm] <=> methanol [cytoplasm] | several | - | - | -
METALAtex: L-methionyl-L-alanine diffusion extracellular to periplasm | L-methionyl-L-alanine [extracellular] <=> L-methionyl-L-alanine [periplasm] | several | - | - | -
METALAabcpp: L-methionyl-L-alanine transport via ABC system, periplasmatic | ATP [cytoplasm] + H2O [cytoplasm] + L-methionyl-L-alanine [periplasm] => ADP [cytoplasm] + H+ [cytoplasm] + L-methionyl-L-alanine [cytoplasm] + phosphate [cytoplasm] | several | - | - | -
METSOX_R_Ltex: L-methionine-R-sulfoxide diffusion extracellular to periplasm | L-methionine-R-sulfoxide [extracellular] <=> L-methionine-R-sulfoxide [periplasm] | several | - | - | -
METSOX2abcpp: L-methionine R-oxide transport via ABC system, periplasmatic | ATP [cytoplasm] + H2O [cytoplasm] + L-methionine-R-sulfoxide [periplasm] => ADP [cytoplasm] + H+ [cytoplasm] + L-methionine-R-sulfoxide [cytoplasm] + phosphate [cytoplasm] | several | - | - | -
METSOX_S_Ltex: L-Methionine Sulfoxide diffusion extracellular to periplasm | L-Methionine Sulfoxide [extracellular] <=> L-Methionine Sulfoxide [periplasm] | several | - | - | -
METSOX1abcpp: L-methionine S-oxide transport via ABC system, periplasmatic | ATP [cytoplasm] + H2O [cytoplasm] + L-Methionine Sulfoxide [periplasm] => ADP [cytoplasm] + H+ [cytoplasm] + L-Methionine Sulfoxide [cytoplasm] + phosphate [cytoplasm] | several | - | - | -
MET_Dtex: D-Methionine diffusion extracellular to periplasm | D-Methionine [extracellular] <=> D-Methionine [periplasm] | several | - | - | -
METDabcpp: D-methionine transport via ABC system, periplasmatic | ATP [cytoplasm] + H2O [cytoplasm] + D-Methionine [periplasm] => ADP [cytoplasm] + H+ [cytoplasm] + D-Methionine [cytoplasm] + phosphate [cytoplasm] | several | - | - | -
MET_Ltex: L-methionine diffusion extracellular to periplasm | L-methionine [extracellular] <=> L-methionine [periplasm] | several | - | - | -
METabcpp: L-methionine transport via ABC system, periplasmatic | ATP [cytoplasm] + H2O [cytoplasm] + L-methionine [periplasm] => ADP [cytoplasm] + H+ [cytoplasm] + L-methionine [cytoplasm] + phosphate [cytoplasm] | several | - | - | -
MG2tex: magnesium diffusion extracellular to periplasm | magnesium [extracellular] <=> magnesium [periplasm] | several | - | - | -
MG2abcpp: magnesium transport via ABC system, periplasmatic | ATP [cytoplasm] + H2O [cytoplasm] + magnesium [periplasm] => ADP [cytoplasm] + H+ [cytoplasm] + magnesium [cytoplasm] + phosphate [cytoplasm] | several | - | - | -
MGt5pp: magnesium transport in/out via permease (no H+), periplasmatic | magnesium [cytoplasm] <=> magnesium [periplasm] | several | - | - | -
MK8tpp: Menaquinone Secretion/ Uptake (Menaquinone 8), periplasmatic | Menaquinone 8 [cytoplasm] <=> Menaquinone 8 [periplasm] | several | - | - | -
MQN8tex: Menaquinone 8 diffusion extracellular to periplasm | Menaquinone 8 [extracellular] <=> Menaquinone 8 [periplasm] | several | - | - | -
MN2tex: Mn2+ diffusion extracellular to periplasm | Mn2+ [extracellular] <=> Mn2+ [periplasm] | several | - | - | -
MNabcpp: manganese transport via ABC system, periplasmatic | ATP [cytoplasm] + H2O [cytoplasm] + Mn2+ [periplasm] => ADP [cytoplasm] + H+ [cytoplasm] + Mn2+ [cytoplasm] + phosphate [cytoplasm] | several | - | - | -
MNt2pp: manganese transport in via proton symport, periplasmatic | H+ [periplasm] + Mn2+ [periplasm] => H+ [cytoplasm] + Mn2+ [cytoplasm] | several | - | - | -
MNLtex: D-Mannitol diffusion extracellular to periplasm | D-Mannitol [extracellular] <=> D-Mannitol [periplasm] | several | - | - | -
MNLptspp: mannitol transport via PEP:Pyr PTS, periplasmatic | D-Mannitol [periplasm] + Phosphoenolpyruvate [cytoplasm] => D-Mannitol 1-phosphate [cytoplasm] + Pyruvate [cytoplasm] | several | - | - | -
MOPStex: 3-(n-Morpholino)Propanesulfonic Acid diffusion extracellular to periplasm | 3-(n-Morpholino)Propanesulfonic Acid [extracellular] <=> 3-(n-Morpholino)Propanesulfonic Acid [periplasm] | several | - | - | -
MOPSabcpp: MOPS transport via ABC system, periplasmatic | ATP [cytoplasm] + H2O [cytoplasm] + 3-(n-Morpholino)Propanesulfonic Acid [periplasm] => ADP [cytoplasm] + H+ [cytoplasm] + 3-(n-Morpholino)Propanesulfonic Acid [cytoplasm] + phosphate [cytoplasm] | several | - | - | -
MSO3tex: methanesulfonate diffusion extracellular to periplasm | methanesulfonate [extracellular] <=> methanesulfonate [periplasm] | several | - | - | -
MSO3abcpp: methanesulfonate transport via ABC system (periplasm), periplasmatic | ATP [cytoplasm] + H2O [cytoplasm] + methanesulfonate [periplasm] => ADP [cytoplasm] + H+ [cytoplasm] + methanesulfonate [cytoplasm] + phosphate [cytoplasm] | several | - | - | -
NA1tex: Sodium diffusion extracellular to periplasm | Sodium [extracellular] <=> Sodium [periplasm] | several | - | - | -
NAt3pp: sodium transport out via proton antiport, periplasmatic | H+ [periplasm] + Sodium [cytoplasm] => H+ [cytoplasm] + Sodium [periplasm] | several | - | - | -
NCHLPHNCLtex: Nitrosochloramphenicol diffusion extracellular to periplasm | Nitrosochloramphenicol [extracellular] <=> Nitrosochloramphenicol [periplasm] | several | - | - | -
NH4tbpp: Transport of Ammonium ion, periplasmatic | Ammonium [periplasm] <=> Ammonium [cytoplasm] | several | - | - | -
NH4tex: Ammonium diffusion extracellular to periplasm | Ammonium [extracellular] <=> Ammonium [periplasm] | several | - | - | -
NI2tex: nickel diffusion extracellular to periplasm | nickel [extracellular] <=> nickel [periplasm] | several | - | - | -
NIabcpp: nickel transport via ABC system, periplasmatic | ATP [cytoplasm] + H2O [cytoplasm] + nickel [periplasm] => ADP [cytoplasm] + H+ [cytoplasm] + nickel [cytoplasm] + phosphate [cytoplasm] | several | - | - | -
NMNtex: NMN diffusion extracellular to periplasm | NMN [extracellular] <=> NMN [periplasm] | several | - | - | -
NMNPpp: NMN permease, periplasmatic | NMN [periplasm] => NMN [cytoplasm] | several | - | - | -
NO2tex: Nitrite diffusion extracellular to periplasm | Nitrite [extracellular] <=> Nitrite [periplasm] | several | - | - | -
NO2t2rpp: nitrite transport in via proton symport, reversible, periplasmatic | H+ [periplasm] + Nitrite [periplasm] <=> H+ [cytoplasm] + Nitrite [cytoplasm] | several | - | - | -
NO3t7pp: nitrate transport in via nitrite antiport, periplasmatic | Nitrite [cytoplasm] + Nitrate [periplasm] => Nitrite [periplasm] + Nitrate [cytoplasm] | several | - | - | -
NO3tex: Nitrate diffusion extracellular to periplasm | Nitrate [extracellular] <=> Nitrate [periplasm] | several | - | - | -
NO3abcpp: nitrate transport via ABC system, periplasmatic | ATP [cytoplasm] + H2O [cytoplasm] + Nitrate [periplasm] => ADP [cytoplasm] + H+ [cytoplasm] + Nitrate [cytoplasm] + phosphate [cytoplasm] | several | 3.6.3.26 | - | -
NO3t2pp: nitrate transport in via proton symport, periplasmatic | H+ [periplasm] + Nitrate [periplasm] => H+ [cytoplasm] + Nitrate [cytoplasm] | several | - | - | -
NZPtex: Nitrazepam, Benzalin, Neozepam diffusion extracellular to periplasm | Nitrazepam, Benzalin, Neozepam [extracellular] <=> Nitrazepam, Benzalin, Neozepam [periplasm] | several | - | - | -
O2t5ipp: O2 transport in via diffusion, periplasmatic | O2 [periplasm] => O2 [cytoplasm] | several | - | - | -
O2tex: O2 diffusion extracellular to periplasm | O2 [extracellular] <=> O2 [periplasm] | several | - | - | -
OCDCAtex: octadecanoate (n-C18:0) diffusion extracellular to periplasm | octadecanoate (n-C18:0) [extracellular] <=> octadecanoate (n-C18:0) [periplasm] | several | - | - | -
OCDCAt2pp: Octadecanoate transport via proton symport, periplasmatic | H+ [periplasm] + octadecanoate (n-C18:0) [periplasm] => H+ [cytoplasm] + octadecanoate (n-C18:0) [cytoplasm] | several | - | - | -
OXAtepp: Oxalate secretion by diffusion, periplasmatic | oxalate(2-) [cytoplasm] => oxalate(2-) [periplasm] | several | - | - | -
OXAtex: oxalate(2-) diffusion extracellular to periplasm | oxalate(2-) [extracellular] <=> oxalate(2-) [periplasm] | several | - | - | -
PACtex: phenylacetate diffusion extracellular to periplasm | phenylacetate [extracellular] <=> phenylacetate [periplasm] | several | - | - | -
PACt2rpp: phenylacetate transport in via proton symporter, periplasmatic | H+ [periplasm] + phenylacetate [periplasm] <=> H+ [cytoplasm] + phenylacetate [cytoplasm] | several | - | - | -
PBtex: Lead diffusion extracellular to periplasm | Lead [extracellular] <=> Lead [periplasm] | several | - | - | -
PBtpp: Lead (Pb+2) ABC transporter, periplasmatic | ATP [cytoplasm] + H2O [cytoplasm] + Lead [cytoplasm] => ADP [cytoplasm] + H+ [cytoplasm] + Lead [periplasm] + phosphate [cytoplasm] | several | - | - | -
PCRESOLtex: p-Cresol diffusion extracellular to periplasm | p-Cresol [extracellular] <=> p-Cresol [periplasm] | several | - | - | -
PCRESOLt2rpp: p-cresol transport via proton symport, periplasmatic | H+ [periplasm] + p-Cresol [periplasm] <=> H+ [cytoplasm] + p-Cresol [cytoplasm] | several | - | - | -
PHEMEtex: Protoheme diffusion extracellular to periplasm | Protoheme [extracellular] <=> Protoheme [periplasm] | several | - | - | -
HEMEtipp: Heme transport via ABC system, periplasmatic | ATP [cytoplasm] + H2O [cytoplasm] + Protoheme [periplasm] => ADP [cytoplasm] + H+ [cytoplasm] + Protoheme [cytoplasm] + phosphate [cytoplasm] | several | - | - | -
PHE_Ltex: L-phenylalanine diffusion extracellular to periplasm | L-phenylalanine [extracellular] <=> L-phenylalanine [periplasm] | several | - | - | -
PHEt2pp: L-phenylalanine transport via proton symport, periplasmatic | H+ [periplasm] + L-phenylalanine [periplasm] => H+ [cytoplasm] + L-phenylalanine [cytoplasm] | several | - | - | -
PHEtecpp: Transport of L-Phenylalanine  via Diffusion, periplasmatic | L-phenylalanine [periplasm] <=> L-phenylalanine [cytoplasm] | several | - | - | -
PIMEtex: Pimelate diffusion extracellular to periplasm | Pimelate [extracellular] <=> Pimelate [periplasm] | several | - | - | -
PIMEtrpp: pimelate transport via diffusion, reversible, periplasmatic | Pimelate [periplasm] <=> Pimelate [cytoplasm] | several | - | - | -
PIabcpp: phosphate transport via ABC system, periplasmatic | ATP [cytoplasm] + H2O [cytoplasm] + phosphate [periplasm] => ADP [cytoplasm] + H+ [cytoplasm] + 2 phosphate [cytoplasm] | several | - | - | -
PIt6bipp: PIt6b irreversible, periplasmatic | H+ [periplasm] + phosphate [periplasm] => H+ [cytoplasm] + phosphate [cytoplasm] | several | - | - | -
PIt7irpp: PIt7ir, periplasmatic | 3 Sodium [periplasm] + phosphate [periplasm] => 3 Sodium [cytoplasm] + phosphate [cytoplasm] | several | - | - | -
PItex: hydrogenphosphate diffusion extracellular to periplasm | phosphate [extracellular] <=> phosphate [periplasm] | several | - | - | -
PNTO_Rtex: (R)-Pantothenate diffusion extracellular to periplasm | (R)-Pantothenate [extracellular] <=> (R)-Pantothenate [periplasm] | several | - | - | -
PNTOt4pp: Pantothenate sodium symporter, periplasmatic | Sodium [periplasm] + (R)-Pantothenate [periplasm] => Sodium [cytoplasm] + (R)-Pantothenate [cytoplasm] | several | - | - | -
PPIt2epp: Diphosphate export via proton symport, periplasmatic | H+ [cytoplasm] + Diphosphate [cytoplasm] => H+ [periplasm] + Diphosphate [periplasm] | several | - | - | -
PPItex: Diphosphate diffusion extracellular to periplasm | Diphosphate [extracellular] <=> Diphosphate [periplasm] | several | - | - | -
PPPNtex: Phenylpropanoate diffusion extracellular to periplasm | Phenylpropanoate [extracellular] <=> Phenylpropanoate [periplasm] | several | - | - | -
PPPNt2rpp: 3-phenylpropionate transport via proton symport, reversible, periplasmatic | H+ [periplasm] + Phenylpropanoate [periplasm] <=> H+ [cytoplasm] + Phenylpropanoate [cytoplasm] | several | - | - | -
PRO_Ltex: L-proline diffusion extracellular to periplasm | L-proline [extracellular] <=> L-proline [periplasm] | several | - | - | -
PROPAT4tepp: Transport of Proline via Pat4, periplasmatic | L-proline [periplasm] <=> L-proline [cytoplasm] | several | - | - | -
PROabcpp: L-proline transport via ABC system, periplasmatic | ATP [cytoplasm] + H2O [cytoplasm] + L-proline [periplasm] => ADP [cytoplasm] + H+ [cytoplasm] + phosphate [cytoplasm] + L-proline [cytoplasm] | several | - | - | -
PROt2pp: L proline transport in via proton symport, periplasmatic | H+ [periplasm] + L-proline [periplasm] => H+ [cytoplasm] + L-proline [cytoplasm] | several | - | - | -
PROt4pp: Na+/Proline-L Symporter, periplasmatic | Sodium [periplasm] + L-proline [periplasm] => Sodium [cytoplasm] + L-proline [cytoplasm] | several | - | - | -
PTRCtex: Putrescine diffusion extracellular to periplasm | Putrescine [extracellular] <=> Putrescine [periplasm] | several | - | - | -
PTRCabcpp: Putrescine-ABC transport, periplasmatic | ATP [cytoplasm] + H2O [cytoplasm] + Putrescine [periplasm] => ADP [cytoplasm] + H+ [cytoplasm] + phosphate [cytoplasm] + Putrescine [cytoplasm] | several | 3.6.3.31 | - | -
R406tex: R406 diffusion extracellular to periplasm | R406 [extracellular] <=> R406 [periplasm] | several | - | - | -
R788tex: R788 (Fostamatinib) diffusion extracellular to periplasm | R788 (Fostamatinib) [extracellular] <=> R788 (Fostamatinib) [periplasm] | several | - | - | -
RAFFINtex: Raffinose diffusion extracellular to periplasm | Raffinose [extracellular] <=> Raffinose [periplasm] | several | - | - | -
RAFFabcpp: raffinose transport via ABC system (import), periplasmatic | ATP [cytoplasm] + H2O [cytoplasm] + Raffinose [periplasm] => ADP [cytoplasm] + H+ [cytoplasm] + phosphate [cytoplasm] + Raffinose [cytoplasm] | several | - | - | -
RIB_Dtex: D-ribose diffusion extracellular to periplasm | D-ribose [extracellular] <=> D-ribose [periplasm] | several | - | - | -
RIBabcpp: D-ribose transport via ABC system, periplasmatic | ATP [cytoplasm] + H2O [cytoplasm] + D-ribose [periplasm] => ADP [cytoplasm] + H+ [cytoplasm] + phosphate [cytoplasm] + D-ribose [cytoplasm] | several | 3.6.3.17 | - | -
RIBABCtepp: D-ribose transport out via ABC system, periplasmatic | ATP [cytoplasm] + H2O [cytoplasm] + D-ribose [cytoplasm] => ADP [cytoplasm] + H+ [cytoplasm] + phosphate [cytoplasm] + D-ribose [periplasm] | several | - | - | -
RMNtex: L-Rhamnose diffusion extracellular to periplasm | L-Rhamnose [extracellular] <=> L-Rhamnose [periplasm] | several | - | - | -
RMNt2pp: L-rhamnose transport via proton symport, periplasmatic | H+ [periplasm] + L-Rhamnose [periplasm] <=> H+ [cytoplasm] + L-Rhamnose [cytoplasm] | several | - | - | -
SALCNtex: Salicin diffusion extracellular to periplasm | Salicin [extracellular] <=> Salicin [periplasm] | several | - | - | -
SALCptspp: salicin transport via PEP:Pyr PTS, periplasmatic | Phosphoenolpyruvate [cytoplasm] + Salicin [periplasm] => Pyruvate [cytoplasm] + Salicin 6-phosphate [cytoplasm] | several | - | - | -
SBT_Dtex: D-glucitol diffusion extracellular to periplasm | D-glucitol [extracellular] <=> D-glucitol [periplasm] | several | - | - | -
SBTptspp: D sorbitol transport via PEPPyr PTS, periplasmatic | Phosphoenolpyruvate [cytoplasm] + D-glucitol [periplasm] => Pyruvate [cytoplasm] + D-Sorbitol 6-phosphate [cytoplasm] | several | - | - | -
SELNItex: selenite diffusion extracellular to periplasm | selenite [extracellular] <=> selenite [periplasm] | several | - | - | -
SELtex: selenate diffusion extracellular to periplasm | selenate [extracellular] <=> selenate [periplasm] | several | - | - | -
SER_Dtex: D-serine diffusion extracellular to periplasm | D-serine [extracellular] <=> D-serine [periplasm] | several | - | - | -
DSERt2rpp: d_Serine transport via proton symport, periplasmatic | H+ [periplasm] + D-serine [periplasm] <=> H+ [cytoplasm] + D-serine [cytoplasm] | several | - | - | -
SER_Ltex: L-serine diffusion extracellular to periplasm | L-serine [extracellular] <=> L-serine [periplasm] | several | - | - | -
r2471pp: Major Facilitator (Mfs) Tcdb:2.A.18.8.1, periplasmatic | H+ [periplasm] + L-serine [periplasm] => H+ [cytoplasm] + L-serine [cytoplasm] | several | - | - | -
r2526pp: Major Facilitator (Mfs) Tcdb:2.A.1.44.1, periplasmatic | L-serine [periplasm] <=> L-serine [cytoplasm] | several | - | - | -
SHEMEtex: Siroheme diffusion extracellular to periplasm | Siroheme [extracellular] <=> Siroheme [periplasm] | several | - | - | -
SHEMEabcpp: Siroheme transport via ABC system, periplasmatic | ATP [cytoplasm] + H2O [cytoplasm] + Siroheme [periplasm] => ADP [cytoplasm] + H+ [cytoplasm] + phosphate [cytoplasm] + Siroheme [cytoplasm] | several | - | - | -
SO4tex: sulfate diffusion extracellular to periplasm | sulfate [extracellular] <=> sulfate [periplasm] | several | - | - | -
SO4t2pp: sulfate transport in via proton symport, periplasmatic | H+ [periplasm] + sulfate [periplasm] <=> H+ [cytoplasm] + sulfate [cytoplasm] | several | - | - | -
SULabcpp: sulfate transport via ABC system, periplasmatic | ATP [cytoplasm] + H2O [cytoplasm] + sulfate [periplasm] => ADP [cytoplasm] + H+ [cytoplasm] + phosphate [cytoplasm] + sulfate [cytoplasm] | several | 3.6.3.25 | - | -
SPMDtex: Spermidine diffusion extracellular to periplasm | Spermidine [extracellular] <=> Spermidine [periplasm] | several | - | - | -
SPMDabcpp: spermidine transport via ABC system, periplasmatic | ATP [cytoplasm] + H2O [cytoplasm] + Spermidine [periplasm] => ADP [cytoplasm] + H+ [cytoplasm] + phosphate [cytoplasm] + Spermidine [cytoplasm] | several | 3.6.3.31 | - | -
STYStex: Stachyose diffusion extracellular to periplasm | Stachyose [extracellular] <=> Stachyose [periplasm] | several | - | - | -
STYSabcpp: stachyose transport via ABC system (import), periplasmatic | ATP [cytoplasm] + H2O [cytoplasm] + Stachyose [periplasm] => ADP [cytoplasm] + H+ [cytoplasm] + phosphate [cytoplasm] + Stachyose [cytoplasm] | several | - | - | -
SUCCtex: Succinate diffusion extracellular to periplasm | Succinate [extracellular] <=> Succinate [periplasm] | several | - | - | -
SUCCt2_2pp: succinate transport via proton symport (2 H), periplasmatic | 2 H+ [periplasm] + Succinate [periplasm] => 2 H+ [cytoplasm] + Succinate [cytoplasm] | several | - | - | -
SUCCtpp: Succinate transport via diffusion, periplasmatic | Succinate [cytoplasm] <=> Succinate [periplasm] | several | - | - | -
SUCCt2_3pp: Succintate transport via proton symport (3 H), periplasmatic | 3 H+ [periplasm] + Succinate [periplasm] => 3 H+ [cytoplasm] + Succinate [cytoplasm] | several | - | - | -
SUCRtex: Sucrose diffusion extracellular to periplasm | Sucrose [extracellular] <=> Sucrose [periplasm] | several | - | - | -
SUCptspp: sucrose transport via PEP:Pyr PTS, periplasmatic | Phosphoenolpyruvate [cytoplasm] + Sucrose [periplasm] => Pyruvate [cytoplasm] + Sucrose 6-phosphate [cytoplasm] | several | - | - | -
SULFACtex: sulfoacetate diffusion extracellular to periplasm | sulfoacetate [extracellular] <=> sulfoacetate [periplasm] | several | - | - | -
SULFACabcpp: sulfoacetate transport via ABC system, periplasmatic | ATP [cytoplasm] + H2O [cytoplasm] + sulfoacetate [periplasm] => ADP [cytoplasm] + H+ [cytoplasm] + phosphate [cytoplasm] + sulfoacetate [cytoplasm] | several | - | - | -
TAURtex: Taurine diffusion extracellular to periplasm | Taurine [extracellular] <=> Taurine [periplasm] | several | - | - | -
TAURabcpp: taurine transport via ABC system, periplasmatic | ATP [cytoplasm] + H2O [cytoplasm] + Taurine [periplasm] => ADP [cytoplasm] + H+ [cytoplasm] + phosphate [cytoplasm] + Taurine [cytoplasm] | several | 3.6.3.36 | - | -
THMtex: Thiamin diffusion extracellular to periplasm | Thiamin [extracellular] <=> Thiamin [periplasm] | several | - | - | -
THMabcpp: thiamine transport via ABC system, periplasmatic | ATP [cytoplasm] + H2O [cytoplasm] + Thiamin [periplasm] => ADP [cytoplasm] + H+ [cytoplasm] + phosphate [cytoplasm] + Thiamin [cytoplasm] | several | - | - | -
THMt3pp: Thiamine Transport in via Proton Antiport, periplasmatic | H+ [cytoplasm] + Thiamin [periplasm] <=> H+ [periplasm] + Thiamin [cytoplasm] | several | - | - | -
THYMDtex: Thymidine diffusion extracellular to periplasm | Thymidine [extracellular] <=> Thymidine [periplasm] | several | - | - | -
THMDt2rpp: Thymidine Transport in via Proton Symport Reversible, periplasmatic | H+ [periplasm] + Thymidine [periplasm] <=> H+ [cytoplasm] + Thymidine [cytoplasm] | several | - | - | -
TMAtex: trimethylamine diffusion extracellular to periplasm | trimethylamine [extracellular] <=> trimethylamine [periplasm] | several | - | - | -
TMAt2rpp: Trimethylamine transport via proton symport, reversible, periplasmatic | H+ [periplasm] + trimethylamine [periplasm] <=> H+ [cytoplasm] + trimethylamine [cytoplasm] | several | - | - | -
TREtex: Trehalose diffusion extracellular to periplasm | Trehalose [extracellular] <=> Trehalose [periplasm] | several | - | - | -
TREptspp: trehalose transport via PEP:Pyr PTS, periplasmatic | Phosphoenolpyruvate [cytoplasm] + Trehalose [periplasm] => Pyruvate [cytoplasm] + alpha,alpha-Trehalose 6-phosphate [cytoplasm] | several | 2.7.1.69 | - | -
TRP_Ltex: L-tryptophan diffusion extracellular to periplasm | L-tryptophan [extracellular] <=> L-tryptophan [periplasm] | several | - | - | -
TRPt2rpp: L-tryptophan reversible transport via proton symport, periplasmatic | H+ [periplasm] + L-tryptophan [periplasm] <=> H+ [cytoplasm] + L-tryptophan [cytoplasm] | several | - | - | -
TSULtex: thiosulfate(2-) diffusion extracellular to periplasm | thiosulfate(2-) [extracellular] <=> thiosulfate(2-) [periplasm] | several | - | - | -
TSULabcpp: thiosulfate transport via ABC system, periplasmatic | ATP [cytoplasm] + H2O [cytoplasm] + thiosulfate(2-) [periplasm] => ADP [cytoplasm] + H+ [cytoplasm] + phosphate [cytoplasm] + thiosulfate(2-) [cytoplasm] | several | 3.6.3.25 | - | -
TTDCAtex: tetradecanoate (n-C14:0) diffusion extracellular to periplasm | tetradecanoate (n-C14:0) [extracellular] <=> tetradecanoate (n-C14:0) [periplasm] | several | - | - | -
TTDCAt2pp: Tetradecanoate transport via proton symport, periplasmatic | H+ [periplasm] + tetradecanoate (n-C14:0) [periplasm] => H+ [cytoplasm] + tetradecanoate (n-C14:0) [cytoplasm] | several | - | - | -
TYR_Ltex: L-tyrosine diffusion extracellular to periplasm | L-tyrosine [extracellular] <=> L-tyrosine [periplasm] | several | - | - | -
TYRt2rpp: L-tyrosine reversible transport via proton symport, periplasmatic | H+ [periplasm] + L-tyrosine [periplasm] <=> H+ [cytoplasm] + L-tyrosine [cytoplasm] | several | - | - | -
URAtex: uracil diffusion extracellular to periplasm | uracil [extracellular] <=> uracil [periplasm] | several | - | - | -
URAt2pp: uracil transport in via proton symport, periplasmatic | H+ [periplasm] + uracil [periplasm] => H+ [cytoplasm] + uracil [cytoplasm] | several | - | - | -
UREAtex: Urea diffusion extracellular to periplasm | Urea [extracellular] <=> Urea [periplasm] | several | - | - | -
UREAtpp: Urea Transport via Facilitate Diffusion, periplasmatic | Urea [periplasm] <=> Urea [cytoplasm] | several | - | - | -
URItex: Uridine diffusion extracellular to periplasm | Uridine [extracellular] <=> Uridine [periplasm] | several | - | - | -
URIt2rpp: Uridine Transport in via Proton Symport Reversible, periplasmatic | H+ [periplasm] + Uridine [periplasm] <=> H+ [cytoplasm] + Uridine [cytoplasm] | several | - | - | -
VAL_Ltex: L-valine diffusion extracellular to periplasm | L-valine [extracellular] <=> L-valine [periplasm] | several | - | - | -
VALabcpp: L-valine transport via ABC system, periplasmatic | ATP [cytoplasm] + H2O [cytoplasm] + L-valine [periplasm] => ADP [cytoplasm] + H+ [cytoplasm] + phosphate [cytoplasm] + L-valine [cytoplasm] | several | - | - | -
VALt2rpp: L-valine reversible transport via proton symport, periplasmatic | H+ [periplasm] + L-valine [periplasm] <=> H+ [cytoplasm] + L-valine [cytoplasm] | several | - | - | -
VALt4pp: L-Valine Transport in via Sodium Symport, periplasmatic | Sodium [periplasm] + L-valine [periplasm] => Sodium [cytoplasm] + L-valine [cytoplasm] | several | - | - | -
XANtex: Xanthine diffusion extracellular to periplasm | Xanthine [extracellular] <=> Xanthine [periplasm] | several | - | - | -
XANt2pp: xanthine transport in via proton symport, periplasmatic | H+ [periplasm] + Xanthine [periplasm] => H+ [cytoplasm] + Xanthine [cytoplasm] | several | - | - | -
XTSNtex: xanthosine diffusion extracellular to periplasm | xanthosine [extracellular] <=> xanthosine [periplasm] | several | - | - | -
XTSNt2rpp: Xanthosine transport via proton symport (periplasm), periplasmatic | H+ [periplasm] + xanthosine [periplasm] <=> H+ [cytoplasm] + xanthosine [cytoplasm] | several | - | - | -
XYL_Dtex: aldehydo-D-xylose diffusion extracellular to periplasm | aldehydo-D-xylose [extracellular] <=> aldehydo-D-xylose [periplasm] | several | - | - | -
XYLabcpp: D-xylose transport via ABC system, periplasmatic | ATP [cytoplasm] + H2O [cytoplasm] + aldehydo-D-xylose [periplasm] => ADP [cytoplasm] + H+ [cytoplasm] + phosphate [cytoplasm] + aldehydo-D-xylose [cytoplasm] | several | - | - | -
XYLtpp: D-Xylose Reversible Transport, periplasmatic | aldehydo-D-xylose [periplasm] <=> aldehydo-D-xylose [cytoplasm] | several | - | - | -
ZN2tex: Zinc diffusion extracellular to periplasm | Zinc [extracellular] <=> Zinc [periplasm] | several | - | - | -
ZNabcpp: zinc transport via ABC system, periplasmatic | ATP [cytoplasm] + H2O [cytoplasm] + Zinc [periplasm] => ADP [cytoplasm] + H+ [cytoplasm] + phosphate [cytoplasm] + Zinc [cytoplasm] | several | 3.6.3.5 | - | -